Path2Models BMID000000142378: Nicotinate and nicotinamide metabolism
Organism: Sulfurospirillum barnesii (strain ATCC 700032 / DSM 10660 / SES-3)
13 reactions and 7 genes.
The model assigns no subsystems; reactions are grouped by the KEGG pathway of their KEGG reaction, so a group may be only a fragment of its pathway. Arrows are two-way because the pipeline did not curate directions.

1. L-aspartate:oxygen oxidoreductase, EC 1.4.3.16
   H(+) + hydrogen peroxide + Iminoaspartate ⇌ dioxygen + L-aspartate(1-)  (intracellular)
   Genes: Sulba_0647

2. L-aspartate:NADP+ oxidoreductase (deaminating), EC 1.4.1.21
   H(+) + H(+) + Iminoaspartate + NADPH ⇌ L-aspartate(1-) + NADP(+)  (intracellular)
   Genes: Sulba_0647

3. L-aspartate:NAD+ oxidoreductase (deaminating), EC 1.4.1.21
   H(+) + H(+) + NADH(2-) + Iminoaspartate ⇌ L-aspartate(1-) + NAD(+)  (intracellular)
   Genes: Sulba_0647

4. deamido-NAD+:ammonia ligase (AMP-forming), EC 6.3.1.5, 6.3.5.1
   H(+) + diphosphate(3-) + AMP + NAD(+) ⇌ NH4(+) + ATP + deamido-NAD(2-)  (intracellular)
   Genes: Sulba_1410

5. ATP:nicotinamide-nucleotide adenylyltransferase, EC 2.7.7.1, 2.7.7.18
   H(+) + nicotinate beta-D-ribonucleotide + ATP ⇌ diphosphate(3-) + deamido-NAD(2-)  (intracellular)
   Genes: Sulba_0465

6. Deamido-NAD+:L-glutamine amido-ligase (AMP-forming), EC 6.3.1.5, 6.3.5.1
   H2O + ATP + deamido-NAD(2-) + L-glutamine zwitterion ⇌ H(+) + diphosphate(3-) + AMP + NAD(+) + L-glutamate  (intracellular)
   Genes: Sulba_1410

7. ATP:nicotinamide-nucleotide adenylyltransferase, EC 2.7.7.1, 2.7.7.18
   H(+) + ATP + beta-nicotinamide D-ribonucleotide ⇌ diphosphate(3-) + NAD(+)  (intracellular)
   Genes: Sulba_0465

8. ATP:NAD+ 2'-phosphotransferase, EC 2.7.1.23
   H(+) + NADP(+) + ADP ⇌ ATP + NAD(+)  (intracellular)
   Genes: Sulba_0710

9. NADPH:NAD+ oxidoreductase, EC 1.6.1.1, 1.6.1.2
   NADPH + NAD(+) ⇌ NADH(2-) + NADP(+)  (intracellular)
   Genes: Sulba_0710

10. Nicotinate-nucleotide:pyrophosphate phosphoribosyltransferase (carboxylating), EC 2.4.2.19
   2 H(+) + 5-phosphoribosyl diphosphate + quinolinate(2-) ⇌ diphosphate(3-) + CO(2) + nicotinate beta-D-ribonucleotide  (intracellular)
   Genes: Sulba_0257

11. Nicotinate D-ribonucleotide phosphohydrolase, EC 3.1.3.5
   nicotinate beta-D-ribonucleotide + H2O ⇌ beta-D-ribosylnicotinate + phosphate  (intracellular)
   Genes: Sulba_0217

12. glycerone phosphate:iminosuccinate alkyltransferase (cyclizing), EC 2.5.1.72
   Iminoaspartate + glycerone phosphate ⇌ 2 H2O + quinolinate(2-) + phosphate  (intracellular)
   Genes: Sulba_0256

13. Nicotinamide ribonucleotide phosphohydrolase, EC 3.1.3.5
   H2O + beta-nicotinamide D-ribonucleotide ⇌ beta-nicotinamide D-riboside + phosphate  (intracellular)
   Genes: Sulba_0217